AGORA2 Clostridium indolis DSM 755: Pyrimidine catabolism
Organism: Clostridium indolis DSM 755
21 reactions and 26 genes.

- cytosine + Water + proton => Ammonium + uracil in the cytosol. Cytosine Deaminase (EC 3.5.4.1), encoded by g.209340.CDS.1475 or g.209340.CDS.3294. Rhea 20608; KEGG R00974; MetaNetX MNXR96927.
- hydrogenphosphate + Uridine <=> alpha-D-Ribose 1-phosphate + uracil in the cytosol. Pyrimidine-Nucleoside Phosphorylase (Uracil) (EC 2.4.2.2, 2.4.2.3), encoded by g.209340.CDS.266 or (g.209340.CDS.1762 or g.209340.CDS.1885 or g.209340.CDS.1691 or g.209340.CDS.3786). Rhea 24391; KEGG R01876; MetaNetX MNXR103377.
- cytosine + alpha-D-Ribose 1-phosphate => Cytidine + hydrogenphosphate in the cytosol. pyrimidine-nucleoside phosphorylase (cytosine) (EC 2.4.2.2), encoded by g.209340.CDS.266.
- Cytidine + Water + proton => Ammonium + Uridine in the cytosol. Cytidine Deaminase (EC 3.5.4.5), encoded by (g.209340.CDS.3872 or g.209340.CDS.3205 or g.209340.CDS.146) or g.209340.CDS.3413. Rhea 16072; KEGG R01878; MetaNetX MNXR97039.
- dCMP + Water + proton => dUMP + Ammonium in the cytosol. dCMP deaminase irreversible, encoded by g.209340.CDS.1186.
- dUMP + Water => Deoxyuridine + hydrogenphosphate in the cytosol. 5-Nucleotidase (dUMP) (EC 3.1.3.5, 3.1.3.89), encoded by g.209340.CDS.2753. Rhea 29358; KEGG R02102; MetaNetX MNXR102028.
- dCTP + 2 Water => dUMP + Ammonium + Diphosphate in the cytosol. dCTP aminohydrolase (dUMP-forming), encoded by g.209340.CDS.146 or g.209340.CDS.3205 or g.209340.CDS.3872. MetaNetX MNXR93919.
- 5,6-dihydrouracil + Water => N-carbamoyl-beta-alaninate + proton in the cytosol. Dihydropyrimidinase (5, 6-Dihydrouracil) (EC 3.5.2.2), encoded by (g.209340.CDS.868 or g.209340.CDS.5190 or g.209340.CDS.2875) or (g.209340.CDS.3557 or g.209340.CDS.2264 or g.209340.CDS.5924 or g.209340.CDS.2535). Rhea 16124; KEGG R02269; MetaNetX MNXR97432.
- N-carbamoyl-beta-alaninate + Water + 2 proton => beta-alanine + Carbon dioxide + Ammonium in the cytosol. B-Ureidopropionase (EC 3.5.1.6), encoded by g.209340.CDS.4252. KEGG R00905; MetaNetX MNXR96347.
- dUTP + Water => dUMP + proton + Diphosphate in the cytosol. DUTP Diphosphatase (EC 3.6.1.-, 3.6.1.23, 3.6.1.9), encoded by g.209340.CDS.3976 or g.209340.CDS.3362. Rhea 10251; KEGG R02100; MetaNetX MNXR97822.
- 5-Methylcytosine + Water + proton => Ammonium + Thymine in the cytosol. 5-Methylcytosine aminohydrolase (EC 3.5.4.1), encoded by g.209340.CDS.1475 or g.209340.CDS.3294. MetaNetX MNXR83288.
- proton + Nicotinamide adenine dinucleotide - reduced + Thymine => 5,6-dihydrothymine + Nicotinamide adenine dinucleotide in the cytosol. 5, 6-Dihydrothymine:NAD+ Oxidoreductase (EC 1.3.1.1), encoded by g.209340.CDS.5816. KEGG R01414; MetaNetX MNXR105323.
- 5,6-dihydrothymine + Water => 3-Ureidoisobutyrate + proton in the cytosol. Dihydropyrimidinase (Dihydrothymine) (EC 3.5.2.2), encoded by (g.209340.CDS.5190 or g.209340.CDS.2875 or g.209340.CDS.868) or (g.209340.CDS.5924 or g.209340.CDS.2535 or g.209340.CDS.2264 or g.209340.CDS.3557). MetaNetX MNXR97433.
- 3-Ureidoisobutyrate + Water + 2 proton => D-3-Amino-isobutanoate + Carbon dioxide + Ammonium in the cytosol. Beta-Ureidopropionase (D-3-Amino-Isobutanoate Forming), encoded by g.209340.CDS.4252. MetaNetX MNXR96346.
- dCMP + Water => Deoxycytidine + hydrogenphosphate in the cytosol. 5-Nucleotidase (dCMP) (EC 3.1.3.5, 3.1.3.89), encoded by g.209340.CDS.2753. Rhea 29366; KEGG R01664; MetaNetX MNXR102033.
- Deoxycytidine + Water + proton => Deoxyuridine + Ammonium in the cytosol. Deoxycytidine Deaminase (EC 3.5.4.5), encoded by (g.209340.CDS.3205 or g.209340.CDS.3872 or g.209340.CDS.146) or g.209340.CDS.3413. Rhea 13436; KEGG R02485; MetaNetX MNXR97207.
- CMP + Water => Cytidine + hydrogenphosphate in the cytosol. 5-Nucleotidase (CMP) (EC 3.1.3.5, 3.1.3.91), encoded by g.209340.CDS.2753. Rhea 29370; KEGG R00511; MetaNetX MNXR102034.
- dTMP + Water => hydrogenphosphate + Thymidine in the cytosol. 5-Nucleotidase (dTMP) (EC 3.1.3.35, 3.1.3.5, 3.1.3.89), encoded by g.209340.CDS.2753. Rhea 11083; KEGG R01569; MetaNetX MNXR102035.
- Water + P1,P4-Bis(5-uridyl) tetraphosphate; UppppU <=> 2 proton + UMP + UTP in the cytosol. P1,P4-Bis(5-nucleosyl)-tetraphosphate nucleotidohydrolase (EC 3.6.1.17), encoded by g.209340.CDS.1728 or g.209340.CDS.983. MetaNetX MNXR73713.
- Water + UMP => hydrogenphosphate + Uridine in the cytosol. 5-Nucleotidase (UMP) (EC 3.1.3.5), encoded by g.209340.CDS.2753. Rhea 29362; KEGG R00963; MetaNetX MNXR102032.
- 5,6-dihydrouracil + Nicotinamide adenine dinucleotide => proton + Nicotinamide adenine dinucleotide - reduced + uracil in the cytosol. 5, 6-Dihydrouracil:NAD+ Oxidoreductase (EC 1.3.1.1), encoded by g.209340.CDS.5816. MetaNetX MNXR5810.